One subsystem of 265669.9 (emmamglass/PATHGENN), a genome-scale metabolic model of Listeria monocytogenes serotype 4b str. F2365: 3 reactions and 3 genes.
The model file names no subsystems; reactions are grouped by the subsystem or pathway that their identifiers have in BiGG, VMH, KEGG or MetaCyc, so a group may be only a fragment of its pathway.
The model names genes by KEGG entries, such as wci:WS105_0555. These are probably homologs, not this organism's own genes.

1. Biotin:CoA ligase (AMP-forming), EC 6.2.1.11, 6.3.4.10, 6.3.4.11
   BIOT + ATP → Biotinyl-5-AMP + PPi  (cytosol)
   Genes: wci:WS105_0555 or lmf:LMOf2365_1933

2. Biotinyl-5'-AMP:apo-[carboxylase] ligase (AMP-forming), EC 6.3.4.10, 6.3.4.11, 6.3.4.15
   Apo-[carboxylase] + Biotinyl-5-AMP ⇌ AMP + 2 H+ + Holo-[carboxylase]  (cytosol)
   Genes: wci:WS105_0555 or lmf:LMOf2365_1933

3. 7,8-Diaminononanoate:carbon-dioxide cyclo-ligase, EC 6.3.3.3
   7-8-Diaminononanoate + ATP + CO2 → Dethiobiotin + ADP + Phosphate + 3 H+  (cytosol)
   Genes: sgl:SG1466

Genes: wci:WS105_0555, lmf:LMOf2365_1933, sgl:SG1466

Subsystem: Biotin metabolism